output_orthofinder_from_CFT073 (PaulineGHG/aucomana): salmochelin degradation
Organism: an organism or community that the file does not name
6 reactions and 1 gene.

- iron(III)-[diglucosyl-enterobactin] complex + H2O → iron(III)-[salmochelin S2] complex + H+ in the cytosol. Ferric enterochelin esterase, encoded by UTI89_C1120.
- iron(III)-[salmochelin S2] complex + H2O + H+ → iron(III)-[salmochelin S1] complex + salmochelin SX in the cytosol. Ferric enterochelin esterase, encoded by UTI89_C1120.
- iron(III)-[salmochelin S2] complex + H2O + H+ → iron(III)-[diglucosyl-(2,3-dihydroxybenzoylserine)2] complex + N-(2,3-dihydroxybenzoyl)-L-serine in the cytosol. Ferric enterochelin esterase, encoded by UTI89_C1120.
- iron(III)-[diglucosyl-(2,3-dihydroxybenzoylserine)2] complex + H2O + H+ → iron(III)-[salmochelin SX] complex + salmochelin SX in the cytosol. Ferric enterochelin esterase, encoded by UTI89_C1120.
- iron(III)-[monoglucosyl-enterobactin] complex + H2O → iron(III)-[monoglucosyl-(2,3-dihydroxybenzoylserine)3] complex + H+ in the cytosol. Ferric enterochelin esterase, encoded by UTI89_C1120.
- iron(III)-[monoglucosyl-(2,3-dihydroxybenzoylserine)3] complex + H2O + H+ → iron(III)-[salmochelin S1] complex + N-(2,3-dihydroxybenzoyl)-L-serine in the cytosol. Ferric enterochelin esterase, encoded by UTI89_C1120.